SRR9220650.asm1 (Gibbons-Lab/2021_microbiome_course_data): Lysine degradation
Organism: an organism or community that the file does not name
3 reactions and 4 genes.
The model file names no subsystems; reactions are grouped by the subsystem or pathway that their identifiers have in BiGG, VMH, KEGG or MetaCyc, so a group may be only a fragment of its pathway.

1. BUTCT2
   Acetoacetate + Butanoyl-CoA -> Acetoacetyl-CoA + Butyrate (n-C4:0)  (cytosol)
   Genes: k141_141_11 and k141_141_12

2. GCDH
   Glutaryl-CoA mitochondria <-> Crotonoyl-CoA + CO2 + H+  (cytosol)
   Genes: k141_105_284

3. OGDE1
   2 Oxoadipate + Lipoamide + H+ -> S-Glutaryldihydrolipoamide + CO2  (cytosol)
   Genes: k141_48_194

Genes: k141_141_11, k141_141_12, k141_105_284, k141_48_194